Reactions with no subsystem in Geobacter sulfurreducens (strain ATCC 51573 / DSM 12127 / PCA) (part 1 of 4)
Subsystem of Path2Models BMID000000140562, a genome-scale metabolic model of Geobacter sulfurreducens (strain ATCC 51573 / DSM 12127 / PCA). It holds 622 reactions and 413 genes.

1. Coenzyme B:coenzyme M:methanophenazine oxidoreductase, EC 1.8.98.1
   coenzyme M + Coenzyme B ⇌ CoM-S-S-CoB(4-)  (intracellular)
   Genes: GSU0091 or GSU0092 or GSU0090

2. MNXR8196_i, EC 1.8.98.1
   methanophenazine + coenzyme M + coenzyme B(3-) ⇌ CoM-S-S-CoB(4-) + dihydromethanophenazine  (intracellular)
   Genes: MetaCyc_GH27_90_MONOMER or MetaCyc_GH27_93_MONOMER or MetaCyc_GH27_94_MONOMER or MetaCyc_GH27_95_MONOMER or MetaCyc_GH27_96_MONOMER or MetaCyc_GH27_97_MONOMER

3. Cystathionine L-homocysteine-lyase (deaminating), EC 4.4.1.8
   H2O + cystathionine ⇌ homocysteine zwitterion + NH4(+) + pyruvate  (intracellular)
   Genes: GSU0944 or GSU0945

4. MNXR2930_i, EC 2.1.1.10
   H(+) + 2 L-methionine zwitterion ⇌ S-methyl-L-methionine zwitterion + homocysteine zwitterion  (intracellular)
   Genes: MetaCyc_GH27_3013_MONOMER

5. R07641, EC 6.3.4.16, 6.3.5.5
   2 H(+) + carbamoyl phosphate(2-) + 2 ADP + phosphate ⇌ NH4(+) + 2 ATP + bicarbonate  (intracellular)
   Genes: MetaCyc_GH27_1282_MONOMER or MetaCyc_GH27_1285_MONOMER

6. biotin-carboxyl-carrier-protein:carbon-dioxide ligase (ADP-forming), EC 6.3.4.14
   ATP + bicarbonate + Holo-[carboxylase] ⇌ Carboxybiotin-carboxyl-carrier protein + ADP + phosphate  (intracellular)
   Genes: GSU2019 or GSU1402 or GSU2020 or GSU2370

7. Acetyl-CoA:carbon-dioxide ligase (ADP-forming), EC 6.4.1.2
   acetyl-CoA(4-) + Carboxybiotin-carboxyl-carrier protein ⇌ malonyl-CoA(5-) + Holo-[carboxylase]  (intracellular)
   Genes: GSU1402 or GSU2019 or GSU2020 or GSU2370

8. MNXR61852_i, EC 6.4.1.2
   H(+) + ADP + phosphate + malonyl-CoA ⇌ acetyl-CoA(4-) + ATP + bicarbonate  (intracellular)
   Genes: MetaCyc_GH27_2050_MONOMER or MetaCyc_GH27_1412_MONOMER or MetaCyc_GH27_2049_MONOMER or MetaCyc_GH27_2403_MONOMER

9. MNXR20175_i, EC 6.3.4.14
   H(+) + a carboxylated-biotinylated [BCCP dimer] + ADP + phosphate ⇌ ATP + bicarbonate + a biotinylated [BCCP dimer]  (intracellular)

10. MNXR6776_i, EC 4.1.1.31
   oxaloacetate + phosphate ⇌ bicarbonate + phosphoenolpyruvate  (intracellular)

11. MNXR62080_i, EC 6.4.1.3
   H(+) + ADP + phosphate + (S)-methylmalonyl-CoA ⇌ ATP + bicarbonate + propanoyl-CoA  (intracellular)

12. MNXR62331_i, EC 1.2.1.27
   H(+) + NADH(2-) + bicarbonate + propanoyl-CoA ⇌ CoA + H2O + NAD(+) + (S)-methylmalonate semialdehyde  (intracellular)

13. RXN-14056
   (R)-methylmalonate-semialdehyde ⇌ (S)-methylmalonate semialdehyde  (intracellular)

14. Hydrogen:NAD+ oxidoreductase, EC 1.12.1.2, 1.8.1.15
   H(+) + NADH(2-) ⇌ NAD(+) + H2  (intracellular)
   Genes: GSU2718 or GSU2719 or MetaCyc_GH27_792_MONOMER or MetaCyc_GH27_793_MONOMER or MetaCyc_GH27_2757_MONOMER or MetaCyc_GH27_2753_MONOMER or MetaCyc_GH27_2754_MONOMER or MetaCyc_GH27_2755_MONOMER or MetaCyc_GH27_2756_MONOMER

15. R09094
   H(+) + formate ⇌ CO(2) + H2  (intracellular)
   Genes: GSU0510 or GSU0777 or GSU0778

16. 3-methyl-2-oxobutanoate:[dihydrolipoyllysine-residue (2-methylpropanoyl)transferase] lipoyllysine 2-oxidoreductase (decarboxylating, acceptor-2-methylpropanoylating), EC 1.2.4.4
   H(+) + 3-methyl-2-oxobutanoate + Enzyme N6-(lipoyl)lysine ⇌ CO(2) + [Dihydrolipoyllysine-residue (2-methylpropanoyl)transferase] S-(2-methylpropanoyl)dihydrolipoyllysine  (intracellular)
   Genes: GSU3019

17. (S)-3-Methyl-2-oxopentanoate:[dihydrolipoyllysine-residue (2-methylpropanoyl)transferase] lipoyllysine 2-oxidoreductase (decarboxylating, acceptor-2-methylpropanoylating), EC 1.2.4.4
   H(+) + (S)-3-methyl-2-oxovalerate + Enzyme N6-(lipoyl)lysine ⇌ CO(2) + [Dihydrolipoyllysine-residue (2-methylpropanoyl)transferase] S-(2-methylbutanoyl)dihydrolipoyllysine  (intracellular)
   Genes: GSU3019

18. 4-methyl-2-oxopentanoate:[dihydrolipoyllysine-residue (2-methylpropanoyl)transferase] lipoyllysine 2-oxidoreductase (decarboxylating, acceptor-2-methylpropanoylating), EC 1.2.4.4
   H(+) + 4-methyl-2-oxopentanoate + Enzyme N6-(lipoyl)lysine ⇌ CO(2) + [Dihydrolipoyllysine-residue (2-methylpropanoyl)transferase] S-(3-methylbutanoyl)dihydrolipoyllysine  (intracellular)
   Genes: GSU3019

19. pyruvate:NAD+ 2-oxidoreductase (CoA-acetylating), EC 1.2.1.-, 1.2.1.51, 1.2.4.1, 1.8.1.4, 2.3.1.12
   CoA + pyruvate + NAD(+) ⇌ NADH(2-) + CO(2) + acetyl-CoA(4-)  (intracellular)
   Genes: GSU2101 or GSU2435 or GSU2436 or GSU2443 or GSU2446 or GSU2588 or GSU2654 or GSU2655 or GSU2656

20. Tetrahydrosarcinapterin + Acetyl-CoA <=> 5-Methyl-H4SPT + CoA + CO, EC 2.3.1.-
   5,6,7,8-tetrahydrosarcinapterin + acetyl-CoA(4-) ⇌ 5-methyltetrahydrosarcinapterin(4-) + CoA + carbon monoxide(1+)  (intracellular)
   Genes: GSU1238 or GSU2098

21. TDPFUCACTRANS-RXN.c, EC 2.3.1.-, 2.3.1.210
   H(+) + CoA + dTDP-4-acetamido-4,6-dideoxy-D-galactose ⇌ dTDP-4-amino-4,6-dideoxy-D-galactose + acetyl-CoA(4-)  (intracellular)

22. dTDP-4-amino-4,6-dideoxy-D-galactose:2-oxoglutarate aminotransferase, EC 2.6.1.-, 2.6.1.59
   dTDP-4-amino-4,6-dideoxy-D-galactose + 2-oxoglutarate ⇌ dTDP-4-dehydro-6-deoxy-alpha-D-glucose + L-glutamate  (intracellular)

23. MNXR63001_i
   L-glutamate + N-acetylglutaminylglutamine amide ⇌ L-glutamine zwitterion + N-acetylglutaminylglutamine  (intracellular)
   Genes: MetaCyc_GH27_945_MONOMER

24. MNXR63000_i
   H(+) + CoA + H2O + N-acetylglutaminylglutamine ⇌ acetyl-CoA(4-) + 2 L-glutamine zwitterion  (intracellular)

25. MNXR20687_i
   acetoacetate + L-3-aminobutanoyl-CoA(3-) ⇌ acetyl-CoA(4-) + (5S)-5-amino-3-oxohexanoic acid zwitterion  (intracellular)

26. MNXR55828_i, EC 2.3.1.12
   (R)-dihydrolipoamide + acetyl-CoA(4-) ⇌ CoA + S-acetyldihydrolipoamide  (intracellular)
   Genes: MetaCyc_GH27_2690_MONOMER

27. MNXR24111_i, EC 2.3.1.12
   CoA + a [pyruvate dehydrogenase E2 protein] N6-S-acetyldihydrolipoyl-L-lysine ⇌ a [pyruvate dehydrogenase E2 protein] N6-dihydrolipoyl-L-lysine + acetyl-CoA(4-)  (intracellular)
   Genes: MetaCyc_GH27_2690_MONOMER

28. MNXR24110_i, EC 1.8.1.4
   H(+) + NADH(2-) + a [pyruvate dehydrogenase E2 protein] N6-lipoyl-L-lysine ⇌ a [pyruvate dehydrogenase E2 protein] N6-dihydrolipoyl-L-lysine + NAD(+)  (intracellular)

29. 2-Oxoglutarate dehydrogenase complex, EC 1.2.1.52, 1.2.4.2, 1.8.1.4, 2.3.1.61
   CoA + 2-oxoglutarate + NAD(+) ⇌ NADH(2-) + CO(2) + succinyl-CoA(5-)  (intracellular)
   Genes: GSU1467 or GSU1468 or GSU1469 or GSU1470 or GSU1859 or GSU1860 or GSU1861 or GSU1862 or GSU2446 or GSU2448 or GSU2449 or GSU2588

30. 2-oxoglutarate:[dihydrolipoyllysine-residue succinyltransferase]-lipoyllysine 2-oxidoreductase (decarboxylating, acceptor-succinylating), EC 1.2.4.2
   2 H(+) + 2-oxoglutarate + Enzyme N6-(lipoyl)lysine ⇌ CO(2) + [Dihydrolipoyllysine-residue succinyltransferase] S-succinyldihydrolipoyllysine  (intracellular)
   Genes: GSU1467 or GSU1468 or GSU1469 or GSU1470 or GSU1859 or GSU1860 or GSU1861 or GSU1862 or GSU2446 or GSU2448 or GSU2449 or GSU2588

31. RXN-13158.c, EC 1.1.1.85
   NAD(+) + (2R,3S)-3-isopropylmalate(2-) ⇌ NADH(2-) + CO(2) + 4-methyl-2-oxopentanoate  (intracellular)
   Genes: GSU2879 or MetaCyc_GH27_2920_MONOMER

32. MNXR61480_i, EC 1.2.7.3
   CO(2) + 2 reduced ferredoxin + succinyl-CoA ⇌ CoA + 2 oxidized ferredoxin + 2-oxoglutarate  (intracellular)
   Genes: MetaCyc_GH27_1481_MONOMER or MetaCyc_GH27_1482_MONOMER

33. MNXR19607_i, EC 1.2.4.2
   2 H(+) + a [2-oxoglutarate dehydrogenase E2 protein] N6-lipoyl-L-lysine + 2-oxoglutarate ⇌ a [2-oxoglutarate dehydrogenase E2 protein] N6-S-succinyldihydrolipoyl-L-lysine + CO(2)  (intracellular)
   Genes: MetaCyc_GH27_1934_MONOMER or MetaCyc_GH27_2801_MONOMER or MetaCyc_GH27_2482_MONOMER

34. MNXR63852_i, EC 2.3.1.61
   H(+) + a [2-oxoglutarate dehydrogenase E2 protein] N6-dihydrolipoyl-L-lysine + succinyl-CoA ⇌ CoA + a [2-oxoglutarate dehydrogenase E2 protein] N6-S-succinyldihydrolipoyl-L-lysine  (intracellular)
   Genes: MetaCyc_GH27_2481_MONOMER

35. MNXR62641_i, EC 2.5.1.3
   2 H(+) + 2-Methyl-4-amino-5-hydroxymethylpyrimidine diphosphate + (R,Z)- 2-(2-carboxy-4-methylthiazol-5(2H)-ylidene)ethyl phosphate ⇌ diphosphate(3-) + CO(2) + thiamine(1+) monophosphate(2-)  (intracellular)
   Genes: MetaCyc_GH27_611_MONOMER or MetaCyc_GH27_592_MONOMER

36. MNXR62640_i, EC 2.5.1.3
   2 H(+) + 2-Methyl-4-amino-5-hydroxymethylpyrimidine diphosphate + 2-(2-carboxy-4-methylthiazol-5-yl)ethyl phosphate ⇌ diphosphate(3-) + CO(2) + thiamine(1+) monophosphate(2-)  (intracellular)
   Genes: MetaCyc_GH27_611_MONOMER or MetaCyc_GH27_592_MONOMER

37. MNXR22038_i
   H(+) + a reduced hydrogenase 3 + CO(2) ⇌ an oxidized hydrogenase 3 + formate  (intracellular)
   Genes: MetaCyc_GH27_787_MONOMER or MetaCyc_GH27_788_MONOMER

38. MNXR62576_i
   2 H(+) + a reduced hydrogenase 3 ⇌ an oxidized hydrogenase 3 + H2  (intracellular)
   Genes: MetaCyc_GH27_792_MONOMER or MetaCyc_GH27_793_MONOMER

39. hydrogen:NAD+, ferredoxin oxidoreductase, EC 1.12.1.4
   5 H(+) + NADH(2-) + 2 reduced ferredoxin ⇌ 2 oxidized ferredoxin + NAD(+) + 2 H2  (intracellular)
   Genes: MetaCyc_GH27_792_MONOMER or MetaCyc_GH27_793_MONOMER

40. RXN-14040
   2 reduced ferredoxin + NADP(+) + H(+) ⇌ 2 oxidized ferredoxin + NADPH  (intracellular)
   Genes: MetaCyc_GH27_3097_MONOMER

41. Ferredoxin:NADP+ oxidoreductase, EC 1.18.1.2
   H(+) + 2 reduced ferredoxin + NADP(+) ⇌ 2 oxidized ferredoxin + NADPH  (intracellular)

42. MNXR57132_i, EC 1.2.7.4
   H(+) + CO(2) + reduced ferredoxin ⇌ oxidized ferredoxin + H2O + carbon monoxide  (intracellular)

43. MNXR57577_i, EC 4.1.99.17
   3 H(+) + 5'-deoxyadenosine + formate + L-methionine zwitterion + 4-amino-2-methyl-5-phosphonatomethylpyrimidine(2-) + carbon monoxide ⇌ S-adenosyl-L-methionine + 5-amino-1-(5-phosphonato-D-ribosyl)imidazol-3-ium  (intracellular)

44. MNXR49698_i, EC 2.1.1.-
   S-adenosyl-L-homocysteine + a methylated methyl acceptor ⇌ S-adenosyl-L-methionine + a demethylated methyl acceptor  (intracellular)

45. MNXR36762_i, EC 2.1.1.201
   H(+) + 5-methoxy-2-methyl-3-octaprenylhydroquinone + S-adenosyl-L-homocysteine ⇌ S-adenosyl-L-methionine + 6-methoxy-2-octaprenylhydroquinone  (intracellular)

46. MNXR36761_i, EC 1.14.13.-
   H2O + NADP(+) + 6-methoxy-2-octaprenylhydroquinone ⇌ H(+) + 2-methoxy-6-(all-trans-octaprenyl)phenol + dioxygen + NADPH  (intracellular)

47. MNXR63782_i, EC 1.4.3.4
   H2O + dioxygen + monoamine ⇌ hydrogen peroxide + aldehyde + an alkylamine  (intracellular)
   Genes: MetaCyc_GH27_1525_MONOMER

48. aldehyde:NADP+ oxidoreductase, EC 1.2.1.4, 1.2.1.5
   H2O + aldehyde + NADP(+) ⇌ 2 H(+) + NADPH + fatty acid anion  (intracellular)
   Genes: MetaCyc_GH27_827_MONOMER or MetaCyc_GH27_1115_MONOMER

49. Acyl phosphate phosphohydrolase, EC 3.6.1.7
   H(+) + fatty acid anion + phosphate ⇌ acyl monophosphate + H2O  (intracellular)
   Genes: MetaCyc_GH27_898_MONOMER

50. aldehyde:ferredoxin oxidoreductase, EC 1.2.7.5
   3 H(+) + 2 reduced ferredoxin + fatty acid anion ⇌ 2 oxidized ferredoxin + H2O + aldehyde  (intracellular)
   Genes: MetaCyc_GH27_919_MONOMER or MetaCyc_GH27_2223_MONOMER

51. primary_alcohol:NADP+ oxidoreductase, EC 1.1.1.2, 1.1.1.71
   H(+) + aldehyde + NADPH ⇌ NADP(+) + a primary alcohol  (intracellular)
   Genes: MetaCyc_GH27_578_MONOMER or MetaCyc_GH27_780_MONOMER or MetaCyc_GH27_2671_MONOMER or MetaCyc_GH27_3166_MONOMER

52. MNXR63926_i, EC 1.11.1.15
   thioredoxin + alkyl hydroperoxide ⇌ thioredoxin disulfide + H2O + a primary alcohol  (intracellular)
   Genes: MetaCyc_GH27_357_MONOMER or MetaCyc_GH27_902_MONOMER or MetaCyc_GH27_3285_MONOMER

53. MNXR61450_i, EC 1.11.1.15
   [protein]-disulfide + H2O + a primary alcohol ⇌ alkyl hydroperoxide + 2 peptidyl-cysteine  (intracellular)
   Genes: MetaCyc_GH27_902_MONOMER or MetaCyc_GH27_3285_MONOMER

54. O3-acetyl-L-serine:thiosulfate 2-amino-2-carboxyethyltransferase (reducing, L-cysteine-forming), EC 2.5.1.47, 2.5.1.49, 4.2.99.8
   H(+) + thioredoxin + trioxidosulfanidosulfate(1-) + O-acetyl-L-serine zwitterion ⇌ thioredoxin disulfide + acetate + L-cysteine zwitterion + HSO(3)(-)  (intracellular)
   Genes: GSU0535 or GSU3158 or GSU1183 or GSU2425

55. citrate oxaloacetate-lyase (forming acetate from the pro-S carboxymethyl group of citrate), EC 4.1.3.6
   citrate ⇌ acetate + oxaloacetate  (intracellular)
   Genes: GSU1106

56. MNXR32316_i, EC 2.1.1.152
   H(+) + S-adenosyl-L-homocysteine + acetate + precorrin-6A ⇌ precorrin-5(8-) + S-adenosyl-L-methionine + H2O  (intracellular)

57. MNXR1632_i, EC 2.1.1.64
   H(+) + S-adenosyl-L-homocysteine + ubiquinol-8 ⇌ S-adenosyl-L-methionine + 3-demethylubiquinol-8  (intracellular)

58. MNXR62055_i, EC 1.14.-.-
   H2O + 3-demethylubiquinol-8 + an oxidized electron acceptor ⇌ 5-methoxy-2-methyl-3-octaprenylhydroquinone + AH2 + dioxygen  (intracellular)

59. succinate:acceptor oxidoreductase, EC 1.3.99.1
   AH2 + fumarate(2-) ⇌ succinate(2-) + an oxidized electron acceptor  (intracellular)
   Genes: GSU1176 or GSU1177 or GSU1178 or MetaCyc_GH27_1188_MONOMER or MetaCyc_GH27_1189_MONOMER

60. hydrogen:(acceptor) oxidoreductase, EC 1.12.1.2, 1.12.2.1, 1.12.99.6
   AH2 ⇌ an oxidized electron acceptor + H2  (intracellular)
   Genes: MetaCyc_GH27_792_MONOMER or MetaCyc_GH27_793_MONOMER

61. formate:acceptor oxidoreductase, EC 1.1.99.33
   H(+) + formate + an oxidized electron acceptor ⇌ CO(2) + AH2  (intracellular)
   Genes: MetaCyc_GH27_787_MONOMER or MetaCyc_GH27_788_MONOMER

62. ammonia:acceptor oxidoreductase, EC 1.7.99.1
   AH2 + hydroxylamine ⇌ NH4(+) + H2O + an oxidized electron acceptor  (intracellular)
   Genes: MetaCyc_GH27_683_MONOMER

63. Isoquinoline:acceptor 1-oxidoreductase (hydroxylating), EC 1.3.99.16
   H2O + isoquinoline + an oxidized electron acceptor ⇌ AH2 + isoquinolin-1(2H)-one  (intracellular)
   Genes: MetaCyc_GH27_206_MONOMER or MetaCyc_GH27_207_MONOMER

64. MNXR63686_i, EC 1.1.1.-
   H(+) + 2-dehydro-L-idonate + AH2 ⇌ L-sorbosone 2,6-lactone + H2O + an oxidized electron acceptor  (intracellular)
   Genes: MetaCyc_GH27_199_MONOMER

65. MNXR63616_i
   L-xylo-hexos-2-ulose ⇌ L-sorbosone 2,6-lactone  (intracellular)

66. MNXR63618_i
   H(+) + ascorbate + AH2 ⇌ L-sorbosone 1,4-lactone + an oxidized electron acceptor  (intracellular)
   Genes: MetaCyc_GH27_199_MONOMER

67. MNXR63617_i
   L-xylo-hexos-2-ulose ⇌ L-sorbosone 1,4-lactone  (intracellular)

68. MNXR63289_i
   H(+) + 2-acetyllactate + an oxidized electron acceptor ⇌ CO(2) + butane-2,3-dione + AH2  (intracellular)

69. MNXR62255_i
   2 H(+) + ascorbate + an oxidized electron acceptor ⇌ AH2 + Ascorbate radical  (intracellular)

70. L-sorbose:acceptor 1-oxidoreductase, EC 1.1.99.32
   AH2 + L-xylo-hexos-2-ulose ⇌ L-sorbopyranose + an oxidized electron acceptor  (intracellular)

71. D-Sorbitol:(acceptor) 1-oxidoreductase, EC 1.1.99.21
   AH2 + L-sorbopyranose ⇌ D-glucitol + an oxidized electron acceptor  (intracellular)

72. NADH:acceptor oxidoreductase, EC 1.6.99.3, 1.6.99.5
   H(+) + NADH(2-) + an oxidized electron acceptor ⇌ AH2 + NAD(+)  (intracellular)
   Genes: MetaCyc_GH27_349_MONOMER or MetaCyc_GH27_390_MONOMER or MetaCyc_GH27_3479_MONOMER

73. MNXR62680_i, EC 1.3.99.-
   AH2 + (2E)-3-[(3aS,4S,5R,7aS)-5-hydroxy-7a-methyl-1-oxo-octahydro-1H-inden-4-yl]prop-2-enoyl-CoA ⇌ 5-hydroxy-3-[(3aS,4S,5R,7aS)-7a-methyl-1,5-dioxo-octahydro-1H-inden-4-yl]propanoyl-CoA + an oxidized electron acceptor  (intracellular)

74. MNXR22342_i, EC 1.1.1.145
   H(+) + NADPH + 3-[(3aS,4S,7aS)-7a-methyl-1,5-dioxo-octahydro-1H-inden-4-yl]propanoyl-CoA ⇌ 5-hydroxy-3-[(3aS,4S,5R,7aS)-7a-methyl-1,5-dioxo-octahydro-1H-inden-4-yl]propanoyl-CoA + NADP(+)  (intracellular)

75. MNXR62516_i, EC 1.2.1.-
   H(+) + H(+) + apo-4'-lycopenoate + NADPH ⇌ apo-4'-lycopenal + H2O + NADP(+)  (intracellular)
   Genes: MetaCyc_GH27_827_MONOMER or MetaCyc_GH27_1115_MONOMER

76. RXN-14023
   glycolaldehyde + H(+) + NADPH ⇌ ethylene glycol + NADP(+)  (intracellular)
   Genes: MetaCyc_GH27_827_MONOMER or MetaCyc_GH27_1115_MONOMER

77. hydrogen:NADP+ oxidoreductase, EC 1.12.1.2, 1.12.1.3
   H(+) + NADPH ⇌ NADP(+) + H2  (intracellular)
   Genes: MetaCyc_GH27_792_MONOMER or MetaCyc_GH27_793_MONOMER

78. hydrogen:ferredoxin oxidoreductase, EC 1.12.7.2, 1.12.99.-
   2 H(+) + reduced ferredoxin ⇌ oxidized ferredoxin + H2  (intracellular)
   Genes: MetaCyc_GH27_792_MONOMER or MetaCyc_GH27_793_MONOMER or MetaCyc_GH27_2757_MONOMER

79. plastocyanin:ferredoxin oxidoreductase (light-dependent), EC 1.97.1.12
   reduced ferredoxin + an oxidized plastocyanin ⇌ oxidized ferredoxin + hnu + a reduced plastocyanin  (intracellular)

80. MNXR26753_i, EC 1.10.3.9
   2 plastoquinol-9 + dioxygen ⇌ 2 plastoquinone-9 + 2 H2O + 4 hnu  (intracellular)

81. Plastoquinol:oxidized-plastocyanin oxidoreductase, EC 1.10.9.1, 1.10.99.1
   2 H(+) + plastoquinol-9 + 2 an oxidized plastocyanin ⇌ 4 H(+) + plastoquinone-9 + 2 a reduced plastocyanin  (intracellular)

82. 3-(indol-3-yl)pyruvate:ferredoxin oxidoreductase (decarboxylating,CoA-indole-acetylating), EC 1.2.7.8
   CO(2) + reduced ferredoxin + indol-3-ylacetyl-CoA(4-) ⇌ CoA + oxidized ferredoxin + 3-(indol-3-yl)pyruvate  (intracellular)
   Genes: MetaCyc_GH27_1757_MONOMER or MetaCyc_GH27_2083_MONOMER

83. MNXR63898_i, EC 1.12.99.6
   2 H(+) + H2 + a menaquinone ⇌ 2 H(+) + a menaquinol  (intracellular)
   Genes: MetaCyc_GH27_128_MONOMER or MetaCyc_GH27_792_MONOMER or MetaCyc_GH27_793_MONOMER or MetaCyc_GH27_794_MONOMER or MetaCyc_GH27_2452_MONOMER

84. MNXR52112_i, EC 1.3.5.4
   succinate(2-) + a menaquinone ⇌ a menaquinol + fumarate(2-)  (intracellular)
   Genes: MetaCyc_GH27_1187_MONOMER

85. MNXR63934_i, EC 1.3.5.3
   protoporphyrinogen(2-) + 3 a menaquinone ⇌ 3 a menaquinol + Protoporphyrin  (intracellular)

86. MNXR52452_i, EC 1.1.5.4
   a menaquinol + oxaloacetate ⇌ a menaquinone + (S)-malate  (intracellular)

87. MNXR22505_i, EC 4.3.2.1
   L-canavanine + fumarate(2-) ⇌ canavaninosuccinate  (intracellular)
   Genes: MetaCyc_GH27_162_MONOMER

88. MNXR20784_i, EC 6.3.4.5
   H(+) + canavaninosuccinate + diphosphate(3-) + AMP ⇌ O-ureidohomoserine + ATP + L-aspartate(1-)  (intracellular)
   Genes: MetaCyc_GH27_159_MONOMER

89. MNXR64189_i, EC 1.3.5.1
   succinate(2-) + L-glutamine residue ⇌ an ubiquinol + fumarate(2-)  (intracellular)

90. MNXR62045_i, EC 1.6.5.3
   5 H(+) + NADH(2-) + L-glutamine residue ⇌ 4 H(+) + an ubiquinol + NAD(+)  (intracellular)
   Genes: MetaCyc_GH27_349_MONOMER or MetaCyc_GH27_390_MONOMER or MetaCyc_GH27_3479_MONOMER or MetaCyc_GH27_343_MONOMER or MetaCyc_GH27_344_MONOMER or MetaCyc_GH27_345_MONOMER or MetaCyc_GH27_346_MONOMER or MetaCyc_GH27_347_MONOMER or MetaCyc_GH27_348_MONOMER or MetaCyc_GH27_350_MONOMER or MetaCyc_GH27_351_MONOMER or MetaCyc_GH27_352_MONOMER or MetaCyc_GH27_353_MONOMER or MetaCyc_GH27_354_MONOMER or MetaCyc_GH27_355_MONOMER or MetaCyc_GH27_356_MONOMER or MetaCyc_GH27_3469_MONOMER or MetaCyc_GH27_3470_MONOMER or MetaCyc_GH27_3471_MONOMER or MetaCyc_GH27_3472_MONOMER or MetaCyc_GH27_3473_MONOMER or MetaCyc_GH27_3474_MONOMER or MetaCyc_GH27_3476_MONOMER or MetaCyc_GH27_3481_MONOMER or MetaCyc_GH27_3483_MONOMER or MetaCyc_GH27_3484_MONOMER or MetaCyc_GH27_3485_MONOMER

91. MNXR63912_i, EC 1.6.5.3, 1.6.5.9
   H(+) + NADH(2-) + L-glutamine residue ⇌ an ubiquinol + NAD(+)  (intracellular)
   Genes: MetaCyc_GH27_349_MONOMER or MetaCyc_GH27_390_MONOMER or MetaCyc_GH27_3479_MONOMER

92. MNXR61449_i, EC 1.10.2.2
   2 a reduced c-type cytochrome + L-glutamine residue ⇌ an ubiquinol + 2 ferricytochrome c  (intracellular)

93. MNXR63900_i, EC 1.1.5.3
   L-glutamine residue + sn-glycerol 3-phosphate(2-) ⇌ an ubiquinol + glycerone phosphate  (intracellular)
   Genes: MetaCyc_GH27_2796_MONOMER

94. MNXR63948_i, EC 1.3.5.2, 1.3.99.11
   (S)-dihydroorotate + L-glutamine residue ⇌ an ubiquinol + orotate  (intracellular)

95. MNXR63906_i, EC 1.10.3.-
   4 H(+) + 2 H2O + 2 L-glutamine residue ⇌ 4 H(+) + 2 an ubiquinol + dioxygen  (intracellular)
   Genes: MetaCyc_GH27_1658_MONOMER or MetaCyc_GH27_1659_MONOMER

96. MNXR62587_i, EC 1.10.3.10, 1.10.3.11
   5 H(+) + 2 H2O + 2 L-glutamine residue ⇌ 5 H(+) + 2 an ubiquinol + dioxygen  (intracellular)
   Genes: MetaCyc_GH27_1658_MONOMER or MetaCyc_GH27_1659_MONOMER

97. MNXR62280_i, EC 1.4.3.4
   H2O + dioxygen + 5-MeOT ⇌ NH4(+) + hydrogen peroxide + 5-methoxyindoleacetaldehyde  (intracellular)
   Genes: MetaCyc_GH27_1525_MONOMER

98. MNXR20390_i, EC 2.1.2.10
   a [glycine-cleavage complex H protein] N6-aminomethyldihydrolipoyl-L-lysine + (6S)-5,6,7,8-tetrahydrofolate ⇌ a [glycine-cleavage complex H protein] N6-dihydrolipoyl-L-lysine + NH4(+) + (6R)-5,10-methylenetetrahydrofolate  (intracellular)
   Genes: MetaCyc_GH27_380_MONOMER

99. MNXR23378_i, EC 1.8.1.4
   H(+) + NADH(2-) + a [glycine-cleavage complex H protein] N6-lipoyl-L-lysine ⇌ a [glycine-cleavage complex H protein] N6-dihydrolipoyl-L-lysine + NAD(+)  (intracellular)

100. MNXR23953_i, EC 1.3.1.9
   H(+) + NADH(2-) + a trans tetradec-2-enoyl-[acp] ⇌ a myristoyl-[acp] + NAD(+)  (intracellular)
   Genes: MetaCyc_GH27_1015_MONOMER

101. MNXR37201_i, EC 2.3.1.-
   holo-[acyl-carrier protein] + Kdo2-lipid A(6-) ⇌ (KDO)2-(lauroyl)-lipid IVA + a myristoyl-[acp]  (intracellular)

102. MNXR63797_i, EC 2.3.1.41
   H(+) + a myristoyl-[acp] + malonyl-CoA ⇌ CoA + CO(2) + a 3-oxo-palmitoyl-[acp]  (intracellular)
   Genes: MetaCyc_GH27_463_MONOMER or MetaCyc_GH27_295_MONOMER or MetaCyc_GH27_464_MONOMER or MetaCyc_GH27_1618_MONOMER or MetaCyc_GH27_1622_MONOMER

103. MNXR37885_i, EC 2.3.1.41
   CO(2) + a 3-oxo-palmitoyl-[acp] + holo-[acyl-carrier protein] ⇌ a myristoyl-[acp] + a malonyl-[acp]  (intracellular)
   Genes: MetaCyc_GH27_295_MONOMER or MetaCyc_GH27_464_MONOMER or MetaCyc_GH27_1618_MONOMER or MetaCyc_GH27_1622_MONOMER

104. MNXR62388_i, EC 2.3.1.180
   a 3-oxo-glutaryl-[acp] methyl ester + CoA + CO(2) ⇌ a malonyl-[acp] + malonyl-CoA methyl ester  (intracellular)

105. MNXR37931_i
   a cis-Δ3-decenoyl-[acp] + a malonyl-[acp] ⇌ a 3-oxo-cis-Δ5-dodecenoyl-[acp] + CO(2) + holo-[acyl-carrier protein]  (intracellular)
   Genes: MetaCyc_GH27_3209_MONOMER or MetaCyc_GH27_3222_MONOMER

106. MNXR24130_i, EC 1.1.1.100
   H(+) + a 3-oxo-cis-Δ5-dodecenoyl-[acp] + NADPH ⇌ a 3R-hydroxy cis Δ5-dodecenoyl-[acp] + NADP(+)  (intracellular)
   Genes: MetaCyc_GH27_465_MONOMER or MetaCyc_GH27_1620_MONOMER

107. MNXR24131_i, EC 4.2.1.59
   a trans-Δ3-cis-Δ5-dodecenoyl-[acp] + H2O ⇌ a 3R-hydroxy cis Δ5-dodecenoyl-[acp]  (intracellular)

108. MNXR17110_i, EC 1.-.-.-
   H(+) + GDP-4-dehydro-6-L-deoxygalactose + NADPH ⇌ GDP-beta-L-fucose(2-) + NADP(+)  (intracellular)
   Genes: MetaCyc_GH27_631_MONOMER

109. MNXR21508_i, EC 1.3.1.10
   H(+) + an enoylglutaryl-[acp] methyl ester + NADPH ⇌ a glutaryl-[acp] methyl ester + NADP(+)  (intracellular)

110. MNXR37413_i, EC 2.3.1.41
   a 3-oxo-pimelyl-[acp] methyl ester + CO(2) + holo-[acyl-carrier protein] ⇌ a glutaryl-[acp] methyl ester + a malonyl-[acp]  (intracellular)
   Genes: MetaCyc_GH27_295_MONOMER or MetaCyc_GH27_464_MONOMER or MetaCyc_GH27_1618_MONOMER or MetaCyc_GH27_1622_MONOMER

111. MNXR19386_i, EC 2.3.1.180
   CoA + CO(2) + an acetoacetyl-[acp] ⇌ acetyl-CoA(4-) + a malonyl-[acp]  (intracellular)
   Genes: MetaCyc_GH27_3209_MONOMER or MetaCyc_GH27_3222_MONOMER

112. MNXR64084_i, EC 2.3.1.41
   a cis-delta15-C34:1-[acp] + a malonyl-[acp] ⇌ a cis-delta17-3-oxo-C36:1-[acp] + CO(2) + holo-[acyl-carrier protein]  (intracellular)
   Genes: MetaCyc_GH27_295_MONOMER or MetaCyc_GH27_464_MONOMER or MetaCyc_GH27_1618_MONOMER or MetaCyc_GH27_1622_MONOMER

113. MNXR64086_i, EC 1.1.1.100
   H(+) + a cis-delta17-3-oxo-C36:1-[acp] + NADPH ⇌ a cis-delta17-3-hydroxyC36:1-[acp] + NADP(+)  (intracellular)

114. MNXR21512_i, EC 1.3.1.10
   H(+) + an enoylpimelyl-[acp] methyl ester + NADPH ⇌ a pimelyl-[acp] methyl ester + NADP(+)  (intracellular)

115. MNXR21513_i, EC 3.1.1.85
   H(+) + a pimelyl-[acp] + methanol ⇌ a pimelyl-[acp] methyl ester + H2O  (intracellular)

116. Hg:NADP+ oxidoreductase, EC 1.16.1.1
   H(+) + mercury(0) + NADP(+) ⇌ Hg(2+) + NADPH  (intracellular)
   Genes: MetaCyc_GH27_1324_MONOMER or MetaCyc_GH27_3464_MONOMER

117. MNXR20754_i, EC 4.99.1.2
   H(+) + phenylmercury acetate ⇌ Hg(2+) + benzene + acetate  (intracellular)

118. O3-Acetyl-L-serine acetate-lyase (adding hydrogen sulfide), EC 2.5.1.47
   2 H(+) + acetate + L-selenocysteine zwitterion ⇌ H(+) + O-acetyl-L-serine zwitterion + hydrogen selenide  (intracellular)
   Genes: MetaCyc_GH27_540_MONOMER or MetaCyc_GH27_3199_MONOMER

119. MNXR62703_i
   H(+) + NADPH + glutathioselenol(1-) ⇌ NADP(+) + glutathione + hydrogen selenide  (intracellular)

120. MNXR62701_i
   H(+) + NADPH + selenodiglutathione(2-) ⇌ H(+) + NADP(+) + glutathione + glutathioselenol(1-)  (intracellular)

121. MNXR62674_i, EC 1.8.4.9
   3 H(+) + selenous acid + AMP + glutathione disulfide(2-) ⇌ 2 H(+) + adenosine 5'-phosphoselenate + 2 glutathione  (intracellular)

122. RXN-14050
   1-pyrroline-3-hydroxy-5-carboxylate + NADP(+) + 2 H2O ⇌ NADPH + H(+) + 4-hydroxy-L-glutamate: C5H8NO5  (intracellular)
   Genes: MetaCyc_GH27_3435_MONOMER

123. RXN-14014
   (4S)-4-hydroxy-2,3,4,5-tetrahydro-(2S)-dipicolinate + NADPH + H(+) ⇌ (S)-2,3,4,5-tetrahydrodipicolinate(2-) + NADP(+) + H2O  (intracellular)
   Genes: MetaCyc_GH27_166_MONOMER

124. MNXR1262_i
   H(+) + cobalt-precorrin-6A + NADPH ⇌ cobalt-precorrin-6B + NADP(+)  (intracellular)

125. MNXR17541_i, EC 2.1.1.-
   H(+) + S-adenosyl-L-homocysteine + cobalt-precorrin-7 ⇌ S-adenosyl-L-methionine + cobalt-precorrin-6B  (intracellular)

126. MNXR23690_i, EC 2.1.1.163
   H(+) + menaquinone-7 + S-adenosyl-L-homocysteine ⇌ demethylmenaquinone-7 + S-adenosyl-L-methionine  (intracellular)
   Genes: MetaCyc_GH27_877_MONOMER

127. MNXR23710_i, EC 2.1.1.163
   H(+) + S-adenosyl-L-homocysteine + menaquinol-6 ⇌ S-adenosyl-L-methionine + demethylmenaquinol-6  (intracellular)
   Genes: MetaCyc_GH27_877_MONOMER

128. MNXR710_i, EC 2.1.1.163
   H(+) + S-adenosyl-L-homocysteine + menaquinol-8 ⇌ S-adenosyl-L-methionine + 2-demethylmenaquinol-8  (intracellular)
   Genes: MetaCyc_GH27_877_MONOMER

129. MNXR57541_i, EC 2.1.1.221
   H(+) + S-adenosyl-L-homocysteine + N1-methylguanine9 in tRNA ⇌ guanine9 in tRNA + S-adenosyl-L-methionine  (intracellular)
   Genes: MetaCyc_GH27_649_MONOMER

130. MNXR57540_i, EC 2.1.1.228
   H(+) + S-adenosyl-L-homocysteine + N1-methylguanine37 in tRNA ⇌ guanine37 in tRNA + S-adenosyl-L-methionine  (intracellular)
   Genes: MetaCyc_GH27_649_MONOMER

131. MNXR62389_i, EC 2.1.1.197
   S-adenosyl-L-homocysteine + malonyl-CoA methyl ester ⇌ S-adenosyl-L-methionine + malonyl-CoA  (intracellular)

132. MNXR63875_i, EC 6.4.1.2
   a biotinylated [BCCP dimer] + malonyl-CoA ⇌ a carboxylated-biotinylated [BCCP dimer] + acetyl-CoA(4-)  (intracellular)
   Genes: MetaCyc_GH27_2050_MONOMER or MetaCyc_GH27_1412_MONOMER or MetaCyc_GH27_2049_MONOMER or MetaCyc_GH27_2403_MONOMER

133. MNXR22346_i, EC 3.1.2.-
   H2O + 3-[(3aS,4S,5R,7aS)-5-hydroxy-7a-methyl-1-oxo-octahydro-1H-inden-4-yl]-3-oxopropanoyl-CoA ⇌ H(+) + 3-[(3aS,4S,5R,7aS)-5-hydroxy-7a-methyl-1-oxo-octahydro-1H-indene-4-carboxylate + acetyl-CoA(4-)  (intracellular)

134. MNXR21332_i, EC 2.3.1.16
   CoA + 4-hydroxybenzoyl-acetyl-CoA ⇌ acetyl-CoA(4-) + 4-hydroxybenzoyl-CoA(4-)  (intracellular)
   Genes: MetaCyc_GH27_3354_MONOMER

135. MNXR61851_i, EC 2.3.1.9
   CoA + acetoacetyl-CoA ⇌ 2 acetyl-CoA(4-)  (intracellular)
   Genes: MetaCyc_GH27_3354_MONOMER

136. MNXR61853_i, EC 2.3.1.169
   CoA + a [methyl-Co(III) corrinoid Fe-S protein] + carbon monoxide ⇌ acetyl-CoA(4-) + a [Co(I) corrinoid Fe-S protein]  (intracellular)

137. MNXR20546_i, EC 2.1.1.258
   5-methyltetrahydrofolate(2-) + a [Co(I) corrinoid Fe-S protein] ⇌ (6S)-5,6,7,8-tetrahydrofolate + a [methyl-Co(III) corrinoid Fe-S protein]  (intracellular)

138. MNXR62026_i, EC 2.1.2.9
   (6S)-5,6,7,8-tetrahydrofolate + N-formylmethionyl-tRNA(fMet) ⇌ 10-formyltetrahydrofolate(2-) + L-methionyl-tRNA(fMet)  (intracellular)
   Genes: MetaCyc_GH27_136_MONOMER

139. R09093
   (6R)-5,10-methylenetetrahydrofolate + H2O ⇌ formaldehyde + (6S)-5,6,7,8-tetrahydrofolate  (intracellular)

140. methanol:hydrogen-peroxide oxidoreductase, EC 1.11.1.21, 1.11.1.6, 1.11.1.7
   2 H2O + formaldehyde ⇌ methanol + hydrogen peroxide  (intracellular)
   Genes: GSU2100

141. MNXR62022_i, EC 3.1.1.61
   methanol + peptidyl-glutamate ⇌ a protein-L-glutamate--O5-methyl-ester + H2O  (intracellular)
   Genes: MetaCyc_GH27_298_MONOMER or MetaCyc_GH27_1157_MONOMER or MetaCyc_GH27_2246_MONOMER

142. MNXR61903_i, EC 2.1.1.80
   S-adenosyl-L-methionine + peptidyl-glutamate ⇌ a protein-L-glutamate--O5-methyl-ester + S-adenosyl-L-homocysteine  (intracellular)
   Genes: MetaCyc_GH27_3236_MONOMER or MetaCyc_GH27_300_MONOMER or MetaCyc_GH27_1155_MONOMER or MetaCyc_GH27_2247_MONOMER

143. MNXR9219_i, EC 2.1.1.196
   2 H(+) + S-adenosyl-L-methionine + cobalt-precorrin-7 ⇌ CO(2) + S-adenosyl-L-homocysteine + cobalt-precorrin-8x  (intracellular)

144. MNXR37818_i
   cobalt-precorrin-8x ⇌ cobyrinate  (intracellular)

145. MNXR63614_i, EC 6.3.5.11
   2 H2O + 2 ATP + 2 L-glutamine zwitterion + cobyrinate ⇌ 3 H(+) + 2 ADP + 2 L-glutamate + 2 phosphate + cob(II)yrinic acid a,c diamide(4-)  (intracellular)
   Genes: MetaCyc_GH27_894_MONOMER or MetaCyc_GH27_1698_MONOMER or MetaCyc_GH27_3045_MONOMER

146. MNXR62101_i, EC 1.16.8.1
   3 H(+) + flavin mononucleotide + 2 cob(I)yrinate a,c-diamide ⇌ FMNH2 + 2 cob(II)yrinic acid a,c diamide(4-)  (intracellular)

147. MNXR23444_i, EC 1.14.99.40
   H(+) + NADH(2-) + FMNH2 + dioxygen ⇌ 5,6-dimethylbenzimidazole + D-erythrose 4-phosphate(2-) + unknown + NAD(+)  (intracellular)

148. MNXR24134_i
   selenophosphate + tRNA containing 5-methylaminomethyl-2-thiouridylate ⇌ tRNA containing 5-methylaminomethyl-2-selenouridine + unknown  (intracellular)
   Genes: MetaCyc_GH27_1201_MONOMER